Bacterial chemotaxis - Pseudomonas sp. ATCC 13867
KEGG pathway pdr02030
Organism: Pseudomonas sp. ATCC 13867 (Prokaryotes > Bacteria > other Gammaproteobacteria > Pseudomonas)
Derived from the reference map by orthology, which does not show that the pathway is active here.
Class: Cellular Processes > Cell motility

Chemotaxis is the process by which cells sense chemical gradients in their environment and then move towards more favorable conditions. In chemotaxis, events at the receptors control autophosphorylation of the CheA histidine kinase, and the phosphohistidine is the substrate for the response regulator CheY, which catalyzes the transfer of the phosphoryl group to a conserved aspartate. The resulting CheY-P can interact with the switch mechanism in the motor. This interaction causes a change in behavior, such as in direction or speed of rotation of flagella.

Interactions and regulation (reference wiring, genes placed by orthology):
* H681_09085 [cheA]/H681_00815 [cheA] activates H681_09075 [cheY]/H681_00820 [cheY], H681_09090 [cheB]/H681_00790 [cheB] and H681_08760 [cheV]/H681_16305 [cheV] by phosphorylation.
* H681_09090 [cheB]/H681_00790 [cheB] activates and inhibits H681_05810 [mcp] group (H681_05810 [mcp], H681_01950 [mcp], H681_01955 [mcp], H681_15435 [mcp], H681_20165 [mcp], H681_04985 [mcp], H681_13825 [mcp], H681_18205 [mcp], H681_00805 [mcp], H681_00825 [mcp], H681_00910 [mcp]) by demethylation.
* H681_05810 [mcp] group activates the complex of H681_09110 [cheW]/H681_09115 [cheW]/H681_00810 [cheW] + H681_09085 [cheA]/H681_00815 [cheA].
* H681_09075 [cheY]/H681_00820 [cheY] acts indirectly on the complex of fliN + fliM + fliG.
* The complex of fliN + fliM + fliG acts indirectly on the complex of motC/H681_22195 [motA] + motB/H681_09100 [motB].
* H681_00795 [cheD] activates H681_05810 [mcp] group.
* H681_08765 [cheR]/H681_00800 [cheR] activates and inhibits H681_05810 [mcp] group by methylation.
* H681_09080 [cheZ] inhibits H681_09075 [cheY]/H681_00820 [cheY] by dephosphorylation.
* fliN inhibits H681_09075 [cheY]/H681_00820 [cheY] by dephosphorylation.
* Dipeptide activates H681_05180 [dppA] group (H681_05180 [dppA], H681_05190 [dppA], H681_05205 [dppA], H681_05210 [dppA], H681_24170 [dppA]).

Genes:
* H681_05810: chemotactic transducer PctC [K03406]
* H681_01950: putative chemotaxis transducer [K03406]
* H681_01955: methyl-accepting chemotaxis transducer [K03406]
* H681_15435: methyl-accepting chemotaxis protein [K03406]
* H681_20165: putative chemotaxis transducer [K03406]
* H681_04985: putative chemotaxis transducer [K03406]
* H681_13825: putative chemotaxis transducer [K03406]
* H681_18205: chemotaxis transducer [K03406]
* H681_00805: aerotaxis transducer Aer2 [K03406]
* H681_00825: putative chemotaxis transducer [K03406]
* H681_00910: chemotaxis sensory transducer [K03406]
* H681_05180: ABC transporter substrate-binding protein [K12368]
* H681_05190: ABC transporter [K12368]
* H681_05205: extracellular solute-binding protein [K12368]
* H681_05210: ABC transporter substrate-binding protein [K12368]
* H681_24170: putative dipeptide ABC transporter binding protein subunit [K12368]
* H681_09085: CheA signal transduction histidine kinase [K03407; EC 2.7.13.3]
* H681_00815: putative two-component sensor [K03407; EC 2.7.13.3]
* H681_09110: CheW domain-containing protein [K03408]
* H681_09115: chemotaxis protein CheW [K03408]
* H681_00810: putative purine-binding chemotaxis protein [K03408]
* H681_09075: two-component response regulator CheY [K03413]
* H681_00820: two-component response regulator [K03413]
* H681_09080: chemotaxis protein CheZ [K03414]
* H681_09090: chemotaxis-specific protein-glutamate methyltransferase [K03412; EC 3.1.1.61, 3.5.1.44]
* H681_00790: chemotaxis-specific methylesterase [K03412; EC 3.1.1.61, 3.5.1.44]
* H681_08760: chemotaxis protein [K03415]
* H681_16305: CheW protein [K03415]
* H681_00795: chemoreceptor glutamine deamidase CheD [K03411; EC 3.5.1.44]
* H681_08765: putative chemotaxis protein methyltransferase [K00575; EC 2.1.1.80]
* H681_00800: putative chemotaxis protein methyltransferase [K00575; EC 2.1.1.80]
* fliG (H681_08880): flagellar motor switch protein G [K02410]
* fliM (H681_08945): flagellar motor switch protein FliM [K02416]
* fliN (H681_08950): flagellar motor switch protein [K02417]
* motC (H681_09095): flagellar motor protein [K02556]
* H681_22195: flagellar motor protein MotA [K02556]
* H681_09100: flagellar motor protein MotD [K02557]
* motB (H681_22190): flagellar motor protein MotB [K02557]
